Metabolism of xenobiotics by cytochrome P450 in an organism or community that the file does not name
Subsystem of Burkholderia_SEED_model (YongNie-PKU/GSMM-models), a genome-scale metabolic model of an organism or community that the file does not name. It holds 19 reactions and 15 genes.
The model file names no subsystems; reactions are grouped by the subsystem or pathway that their identifiers have in BiGG, VMH, KEGG or MetaCyc, so a group may be only a fragment of its pathway.

- GSH + 2,2-Dichlorooxirane <-> H+ + Cl- + 2-(S-Glutathionyl)acetyl chloride in the cytosol_0. 1 1 dichloroethylene epoxide glutathione S chloroepoxyethyltransferase 2 S glutathionylacetyl chloride forming (EC 2.5.1.18), encoded by ABE35905.1.
- GSH + Chloroacetyl chloride <-> H+ + Cl- + S-(2-Chloroacetyl)glutathione in the cytosol_0. chloroacetyl chloride glutathione S chloroacetyltransferase (EC 2.5.1.18), encoded by ABE35905.1.
- GSH + 2-(S-Glutathionyl)acetyl chloride <-> H+ + Cl- + 2-(S-Glutathionyl)acetyl glutathione in the cytosol_0. 2 S glutathionylacetyl chloride glutathione 2 S glutathionylacetyltransferase (EC 2.5.1.18), encoded by ABE35905.1.
- GSH + TCE <-> H+ + Cl- + DCVG in the cytosol_0. trichloroethene glutathione S 1 2 dichlorovinyltransferase (EC 2.5.1.18), encoded by ABE35905.1.
- GSH + (1S,2R)-Naphthalene epoxide <-> (1R)-Glutathionyl-(2R)-hydroxy-1,2-dihydronaphthalene in the cytosol_0. 1R glutathionyl 2R hydroxy 1 2 dihydronaphthalene glutathione lyase epoxide forming (EC 2.5.1.18), encoded by ABE35905.1.
- GSH + 1-Nitronaphthalene-7,8-oxide <-> 1-Nitro-7-hydroxy-8-glutathionyl-7,8-dihydronaphthalene in the cytosol_0. 1 nitro 7 hydroxy 8 glutathionyl 7 8 dihydronaphthalene glutathione lyase epoxide forming (EC 2.5.1.18), encoded by ABE35905.1.
- GSH + 1,2-Dibromoethane <-> H+ + 2 HBr + Glutathione episulfonium ion in the cytosol_0. 1 2 dibromoethane glutathione ethylenetransferase episulfonium forming (EC 2.5.1.18), encoded by ABE35905.1.
- GSH + 2-Bromoacetaldehyde <-> H+ + HBr + S-(Formylmethyl)glutathione in the cytosol_0. 2 bromoacetaldehyde glutathione S formylmethyltransferase (EC 2.5.1.18), encoded by ABE35905.1.
- GSH + 1-Nitronaphthalene-7,8-oxide <-> 1-Nitro-7-glutathionyl-8-hydroxy-7,8-dihydronaphthalene in the cytosol_0. 1 nitro 7 glutathionyl 8 hydroxy 7 8 dihydronaphthalene glutathione lyase epoxide forming (EC 2.5.1.18), encoded by ABE35905.1.
- GSH + (1R,2S)-Naphthalene epoxide <-> (1R)-Hydroxy-(2R)-glutathionyl-1,2-dihydronaphthalene in the cytosol_0. 1R hydroxy 2R glutathionyl 1 2 dihydronaphthalene glutathione lyase epoxide forming (EC 2.5.1.18), encoded by ABE35905.1.
- GSH + 1-Nitronaphthalene-5,6-oxide <-> 1-Nitro-5-hydroxy-6-glutathionyl-5,6-dihydronaphthalene in the cytosol_0. 1 nitro 5 hydroxy 6 glutathionyl 5 6 dihydronaphthalene glutathione lyase epoxide forming (EC 2.5.1.18), encoded by ABE35905.1.
- GSH + 2,2-Dichloroacetaldehyde <-> S-(2,2-Dichloro-1-hydroxy)ethyl glutathione in the cytosol_0. S 2 2 dichloro 1 hydroxyethyl glutathione 2 2 dichloroacetaldehyde lyase glutathione forming (EC 2.5.1.18), encoded by ABE35905.1.
- GSH + 1-Nitronaphthalene-5,6-oxide <-> 1-Nitro-5-glutathionyl-6-hydroxy-5,6-dihydronaphthalene in the cytosol_0. 1 nitro 5 glutathionyl 6 hydroxy 5 6 dihydronaphthalene glutathione lyase epoxide forming (EC 2.5.1.18), encoded by ABE35905.1.
- GSH + Bromobenzene-3,4-oxide <-> 3,4-Dihydro-3-hydroxy-4-S-glutathionyl bromobenzene in the cytosol_0. 3 4 dihydro 3 hydroxy 4 S glutathionyl bromobenzene glutathione lyase epoxide forming (EC 2.5.1.18), encoded by ABE35905.1.
- GSH + (1S,2R)-Naphthalene epoxide <-> (1S)-Hydroxy-(2S)-glutathionyl-1,2-dihydronaphthalene in the cytosol_0. 1S hydroxy 2S glutathionyl 1 2 dihydronaphthalene glutathione lyase epoxide forming (EC 2.5.1.18), encoded by ABE35905.1.
- NADH + H+ + Chloral hydrate <-> H2O + NAD + Trichloroethanol in the cytosol_0. Trichloroethanol:NAD+ oxidoreductase (EC 1.1.1.1), encoded by ABE36853.1 or ABE35989.1 or ABE33697.1 or ABE31094.1 or ABE36427.1 or ABE37126.1 or ABE31119.1 or ABE31226.1 or ABE37206.1 or ABE31820.1 or ABE31637.1 or ABE34212.1 or ABE34533.1 or ABE34889.1.
- GSH + Benzo[a]pyrene-7,8-diol <-> H2O + 7,8-Dihydro-7-hydroxy-8-S-glutathionyl-benzo[a]pyrene in the cytosol_0. 7 8 dihydro 7 hydroxy 8 S glutathionyl benzoapyrene hydrolase (EC 2.5.1.18), encoded by ABE35905.1.
- GSH + Bromobenzene-2,3-oxide <-> 2,3-Dihydro-2-S-glutathionyl-3-hydroxy bromobenzene in the cytosol_0. 2 3 dihydro 2 S glutathionyl 3 hydroxy bromobenzene glutathione lyase epoxide forming (EC 2.5.1.18), encoded by ABE35905.1.
- GSH + Benzo[a]pyrene-4,5-oxide <-> 4,5-Dihydro-4-hydroxy-5-S-glutathionyl-benzo[a]pyrene in the cytosol_0. 4 5 dihydro 4 hydroxy 5 S glutathionyl benzoapyrene glutathione lyase epoxide forming (EC 2.5.1.18), encoded by ABE35905.1.

Genes: ABE35905.1, ABE36853.1, ABE35989.1, ABE33697.1, ABE31094.1, ABE36427.1, ABE37126.1, ABE31119.1, ABE31226.1, ABE37206.1, ABE31820.1, ABE31637.1, ABE34212.1, ABE34533.1, ABE34889.1